A KEGG organism pathway
Organism: Halomonas sp. BDJS001 (Prokaryotes > Bacteria > other Gammaproteobacteria > Halomonas)
Genes are placed on KEGG's reference pathway by orthology. The organism may not use every step.

Reaction sequence 1 (genes listed for only part of it):
1) Oxaloacetate + Propanoyl-CoA <=> 2-Methylcitrate. 2-Methylcitrate + CoA <=> Propanoyl-CoA + Oxaloacetate + H2O (R00931, EC 2.3.3.5). Catalysed by 2-methylcitrate synthase: prpC (OM794_13895).
2) 2-Methylcitrate => 2-Methyl-trans-aconitate. Reaction R11263. No gene is listed for this step.
3) 2-Methyl-trans-aconitate <=> (Z)-But-2-ene-1,2,3-tricarboxylate (R11264, EC 5.3.3.-). Catalysed by 2-methylaconitate isomerase: prpF (OM794_13885).
- Alternative to steps 2-3: 2-Methylcitrate => (Z)-But-2-ene-1,2,3-tricarboxylate. 2-Methylcitrate <=> (Z)-But-2-ene-1,2,3-tricarboxylate + H2O (R04424, EC 4.2.1.79). Catalysed by 2-methylcitrate dehydratase: prpD (OM794_13880).
4) (Z)-But-2-ene-1,2,3-tricarboxylate <=> (2S,3R)-3-Hydroxybutane-1,2,3-tricarboxylate. (2S,3R)-3-Hydroxybutane-1,2,3-tricarboxylate <=> (Z)-But-2-ene-1,2,3-tricarboxylate + H2O (R04425, EC 4.2.1.99). Catalysed by aconitate hydratase A / 2-methylisocitrate dehydratase: acnA (OM794_17885).
5) (2S,3R)-3-Hydroxybutane-1,2,3-tricarboxylate <=> Succinate. (2S,3R)-3-Hydroxybutane-1,2,3-tricarboxylate <=> Pyruvate + Succinate (R00409, EC 4.1.3.30). Catalysed by isocitrate/methylisocitrate lyase: OM794_06240; methylisocitrate lyase: prpB (OM794_13900).
6) Succinate => Fumarate. Quinone + Succinate <=> Hydroquinone + Fumarate (R02164, EC 1.3.5.1). Catalysed by succinate dehydrogenase flavoprotein subunit: sdhA (OM794_06040); succinate dehydrogenase iron-sulfur subunit: OM794_06045; succinate dehydrogenase cytochrome b subunit: sdhC (OM794_06030); succinate dehydrogenase membrane anchor subunit: sdhD (OM794_06035); succinate dehydrogenase flavoprotein subunit: frdA (OM794_19395); succinate dehydrogenase iron-sulfur subunit: OM794_19390.
7) Fumarate => (S)-Malate. (S)-Malate <=> Fumarate + H2O (R01082, EC 4.2.1.2). Catalysed by fumarate hydratase, class I: OM794_10775; fumarate hydratase, class II: OM794_12075.
8) (S)-Malate => Oxaloacetate. (S)-Malate + NAD+ <=> Oxaloacetate + NADH + H+ (R00342, EC 1.1.1.37). Catalysed by malate dehydrogenase: OM794_07050.

Reaction sequence 2 (genes listed for only part of it):
1) S,S-Dimethyl-beta-propiothetin => Dimethyl sulfide + 3-Hydroxypropanoate. Reaction R13452. No gene is listed for this step.
2) 3-Hydroxypropanoate <=> 3-Oxopropanoate (R13457). Catalysed by 3-hydroxypropionate dehydrogenase: OM794_15690.
3) 3-Oxopropanoate => Acetyl-CoA. 3-Oxopropanoate + CoA + NAD+ <=> Acetyl-CoA + CO2 + NADH + H+ (R00705, EC 1.2.1.18, 1.2.1.27). Catalysed by malonate-semialdehyde dehydrogenase (acetylating) / methylmalonate-semialdehyde dehydrogenase: OM794_15300, OM794_15695, OM794_19330, OM794_19955. Alternatively: 3-Oxopropanoate + CoA + NADP+ <=> Acetyl-CoA + CO2 + NADPH + H+ (R00706, EC 1.2.1.18). Catalysed by malonate-semialdehyde dehydrogenase (acetylating) / methylmalonate-semialdehyde dehydrogenase: OM794_15300, OM794_15695, OM794_19330, OM794_19955.

Further reactions:
- Propenoyl-CoA <=> 3-Hydroxypropionyl-CoA. 3-Hydroxypropionyl-CoA <=> Propenoyl-CoA + H2O (R03045, EC 4.2.1.17). Catalysed by 3-hydroxyacyl-CoA dehydrogenase / enoyl-CoA hydratase / 3-hydroxybutyryl-CoA epimerase / enoyl-CoA isomerase: fadB (OM794_13500).
- Propanoyl-CoA <=> Propionyladenylate. Propionyladenylate + CoA <=> AMP + Propanoyl-CoA (R00926, EC 6.2.1.1, 6.2.1.17). Catalysed by acetyl-CoA synthetase: OM794_13630, acs (OM794_17200); propionyl-CoA synthetase: OM794_11350.
- Propionyladenylate <=> Propanoate. ATP + Propanoate <=> Diphosphate + Propionyladenylate (R01354, EC 6.2.1.1, 6.2.1.17). Catalysed by acetyl-CoA synthetase: OM794_13630, acs; propionyl-CoA synthetase: OM794_11350.
- Propanoyl phosphate <=> Propanoyl-CoA. Propanoyl-CoA + Orthophosphate <=> Propanoyl phosphate + CoA (R00921, EC 2.3.1.8). Catalysed by phosphate acetyltransferase: pta (OM794_05260).
- Thiamin diphosphate + 2-Oxobutanoate => 2-(alpha-Hydroxypropyl)thiamine diphosphate. 2-Oxobutanoate + Thiamin diphosphate <=> 2-(alpha-Hydroxypropyl)thiamine diphosphate + CO2 (R10996, EC 1.2.4.4). Catalysed by 2-oxoisovalerate dehydrogenase E1 component subunit alpha: OM794_11555; 2-oxoisovalerate dehydrogenase E1 component subunit beta: OM794_11550.
- 2-(alpha-Hydroxypropyl)thiamine diphosphate + Enzyme N6-(lipoyl)lysine <=> Enzyme N6-(S-propyldihydrolipoyl)lysine + Thiamin diphosphate (R10997, EC 1.2.4.4). Catalysed by 2-oxoisovalerate dehydrogenase E1 component subunit alpha: OM794_11555; 2-oxoisovalerate dehydrogenase E1 component subunit beta: OM794_11550.
- Enzyme N6-(S-propyldihydrolipoyl)lysine => Enzyme N6-(dihydrolipoyl)lysine + Propanoyl-CoA. Propanoyl-CoA + Enzyme N6-(dihydrolipoyl)lysine <=> CoA + Enzyme N6-(S-propyldihydrolipoyl)lysine (R10998, EC 2.3.1.168). Catalysed by 2-oxoisovalerate dehydrogenase E2 component (dihydrolipoyl transacylase): OM794_11545.
- Enzyme N6-(dihydrolipoyl)lysine => Enzyme N6-(lipoyl)lysine. Enzyme N6-(dihydrolipoyl)lysine + NAD+ <=> Enzyme N6-(lipoyl)lysine + NADH + H+ (R07618, EC 1.8.1.4). Catalysed by dihydrolipoyl dehydrogenase: lpdA (OM794_06060).
- Propanoate <=> Propanoyl phosphate. ATP + Propanoate <=> ADP + Propanoyl phosphate (R01353, EC 2.7.2.1). Catalysed by acetate kinase: OM794_05265.
- 3-Oxopropanoate <=> beta-Alanine. L-Alanine + 3-Oxopropanoate <=> Pyruvate + beta-Alanine (R00907, EC 2.6.1.18). Catalysed by beta-alanine--pyruvate transaminase: OM794_19335.
- beta-Alanine <=> 3-Oxopropanoate. beta-Alanine + 2-Oxoglutarate <=> 3-Oxopropanoate + L-Glutamate (R00908, EC 2.6.1.19). Catalysed by 4-aminobutyrate aminotransferase / (S)-3-amino-2-methylpropionate transaminase / 5-aminovalerate transaminase: gabT (OM794_03595), gabT (OM794_19455).
- Acetyl-CoA => Malonyl-CoA. ATP + Acetyl-CoA + HCO3- <=> ADP + Orthophosphate + Malonyl-CoA (R00742, EC 6.4.1.2). Catalysed by acetyl-CoA carboxylase, biotin carboxylase subunit: accC (OM794_09615); acetyl-CoA carboxylase carboxyl transferase subunit alpha: accA (OM794_02760); acetyl-CoA carboxylase carboxyl transferase subunit beta: accD (OM794_12190); acetyl-CoA carboxylase biotin carboxyl carrier protein: accB (OM794_09620).
- Malonyl-CoA => Acetyl-CoA. Malonyl-CoA <=> Acetyl-CoA + CO2 (R00233, EC 4.1.1.9). Catalysed by malonyl-CoA decarboxylase: OM794_18805.
- (S)-Methylmalonate semialdehyde => Propanoyl-CoA. (S)-Methylmalonate semialdehyde + CoA + NAD+ <=> Propanoyl-CoA + CO2 + NADH + H+ (R00935, EC 1.2.1.27). Catalysed by malonate-semialdehyde dehydrogenase (acetylating) / methylmalonate-semialdehyde dehydrogenase: OM794_15300, OM794_15695, OM794_19330, OM794_19955.
- Succinate <=> Succinyl-CoA. ATP + Succinate + CoA <=> ADP + Orthophosphate + Succinyl-CoA (R00405, EC 6.2.1.5). Catalysed by succinyl-CoA synthetase alpha subunit: sucD (OM794_06070).

Name of this pathway: Propanoate metabolism - Halomonas sp. BDJS001
KEGG pathway habd00640
Class: Metabolism > Carbohydrate metabolism

Modules complete in this genome:
- Methylcitrate cycle (M00982)
